Reactions with no subsystem in an organism or community that the file does not name (part 5 of 49)
Subsystem of Mergem of draft translated to metanetx (mergem v1.1.0) (natJimenez/eukaryo_methods), a genome-scale metabolic model of an organism or community that the file does not name. It holds 3555 reactions and 4298 genes.

400. Methionine synthase (MNXR145582)
   5-Methyltetrahydrofolate + L-Homocysteine => L-Methionine + H+ + 5,6,7,8-Tetrahydrofolate  (cytosol)
   Genes: gp___ONE____ZERO____ZERO____SEVEN____SIX____THREE____FOUR____ONE____SIX__

401. L-Methionine oxidase (MNXR101478)
   Oxygen + H2O + L-Methionine => 2-Keto-4-Methylthiobutyrate + Hydrogen Peroxide + Ammonium  (cytosol)
   Genes: gp___ONE____ZERO____ZERO____SEVEN____SEVEN____THREE____ZERO____SIX____THREE__

402. 5 10 methylenetetrahydrofolatereductase  NADPH (MNXR145718)
   5,10-Methylenetetrahydrofolate + 2 H+ + NADPH => 5-Methyltetrahydrofolate + NADP+  (cytosol)
   Genes: gp___ONE____ZERO____ZERO____SEVEN____SEVEN____FOUR____NINE____THREE____ZERO__

403. Thymidylate synthase (MNXR104889)
   Deoxyuridine-5'-Monophosphate + 5,10-Methylenetetrahydrofolate => 7,8-Dihydrofolate + Deoxythymidine-5'-Phosphate  (cytosol)
   Genes: gp___ONE____ZERO____ZERO____SEVEN____FIVE____FOUR____TWO____SEVEN____SIX__

404. DTMP kinase (MNXR97804)
   ATP + Deoxythymidine-5'-Phosphate => ADP + Deoxythymidine-5'-Diphosphate  (cytosol)
   Genes: gp___ONE____ZERO____ZERO____SEVEN____FIVE____FIVE____TWO____FIVE____TWO__

405. Nucleoside-diphosphate kinase (ATP:dTDP) (MNXR101937~)
   ATP + Deoxythymidine-5'-Diphosphate <=> ADP + Deoxythymidine-5'-Triphosphate  (cytosol)
   Genes: gp___ONE____ZERO____ZERO____SEVEN____FIVE____TWO____ZERO____ZERO____NINE__ or (gp___ONE____ZERO____ZERO____SEVEN____SIX____FIVE____SIX____TWO____SEVEN__ and gp___ONE____ZERO____ZERO____SEVEN____SIX____FIVE____NINE____ONE____FOUR__) or gp___ONE____ZERO____ZERO____SEVEN____SIX____THREE____THREE____ZERO____SEVEN__ or gp___ONE____ZERO____ZERO____SEVEN____SIX____TWO____NINE____FOUR____FIVE__

406. 5'-nucleotidase (dTMP) (MNXR102035)
   Deoxythymidine-5'-Phosphate + H2O => Orthophosphate + Thymidine  (cytosol)
   Genes: gp___ONE____ZERO____ZERO____SEVEN____FIVE____SEVEN____ZERO____SEVEN____FIVE__ or gp___ONE____ZERO____ZERO____SEVEN____SIX____FIVE____ONE____NINE____THREE__ or gp___ONE____ZERO____ZERO____SEVEN____SEVEN____TWO____ZERO____SEVEN____ZERO__ or gp___ONE____ZERO____ZERO____SEVEN____SIX____EIGHT____NINE____TWO____EIGHT__ or gp___ONE____ZERO____ZERO____SEVEN____FIVE____NINE____THREE____SEVEN____FOUR__ or gp___ONE____ZERO____ZERO____SEVEN____FIVE____FIVE____NINE____SIX____SIX__

407. Thymidine kinase (ATP:thymidine) (MNXR104885~)
   ATP + Thymidine => ADP + Deoxythymidine-5'-Phosphate + H+  (cytosol)
   Genes: gp___ONE____ZERO____ZERO____SEVEN____SIX____SIX____SEVEN____EIGHT____FIVE__ or gp___ONE____ZERO____ZERO____SIX____EIGHT____NINE____TWO____EIGHT____FIVE__

408. Thymidine phosphorylase (MNXR146568~)
   Orthophosphate + Thymidine <=> 2-Deoxy-D-Ribose 1-Phosphate + Thymine  (cytosol)
   Genes: gp___ONE____ZERO____ZERO____SEVEN____FIVE____SEVEN____ONE____FIVE____TWO__

409. Purine-nucleoside phosphorylase (Deoxyguanosine) (MNXR146176~)
   Orthophosphate + Deoxyguanosine <=> Guanine + 2-Deoxy-D-Ribose 1-Phosphate  (cytosol)
   Genes: gp___ONE____ZERO____ZERO____SEVEN____FIVE____SEVEN____SEVEN____TWO____NINE__

410. Purine-nucleoside phosphorylase (Deoxyinosine) (MNXR103348~)
   Deoxyinosine + Orthophosphate <=> 2-Deoxy-D-Ribose 1-Phosphate + Hypoxanthine  (cytosol)
   Genes: gp___ONE____ZERO____ZERO____SEVEN____FIVE____SEVEN____SEVEN____TWO____NINE__

411. Hypoxanthine dehydrogenase (MNXR100747)
   H2O + Hypoxanthine + NAD+ <=> NADH + H+ + Xanthine  (cytosol)
   Genes: gp___ONE____ZERO____ZERO____SEVEN____SIX____SIX____SIX____TWO____SIX__

412. Purine-nucleoside phosphorylase (Xanthosine) (MNXR103349)
   Orthophosphate + Xanthosine <=> Alpha-D-Ribose 1-Phosphate + Xanthine  (cytosol)
   Genes: gp___ONE____ZERO____ZERO____SEVEN____FIVE____SEVEN____SEVEN____TWO____NINE__

413. Xanthine dehydrogenase (MNXR105225~)
   Xanthine + H2O + NAD+ => H+ + NADH + Urate  (cytosol)
   Genes: gp___ONE____ZERO____ZERO____SEVEN____SIX____SIX____SIX____TWO____SIX__

414. Xanthine  oxidase (MNXR146741)
   Oxygen + H2O + Xanthine => Hydrogen Peroxide + Urate  (cytosol)
   Genes: gp___ONE____ZERO____ZERO____SEVEN____SIX____SIX____SIX____TWO____SIX__

415. Nucleotide phosphatase (MNXR102011)
   Nicotinate + H+ + Alpha-D-Ribose 1-Phosphate => Nicotinate D-Ribonucleoside + Orthophosphate  (cytosol)
   Genes: gp___ONE____ZERO____ZERO____SEVEN____FIVE____SEVEN____SEVEN____TWO____NINE__

416. Purine nucleoside phosphorylase (MNXR103048)
   Orthophosphate + N-Ribosylnicotinamide <=> H+ + Nicotinamide + Alpha-D-Ribose 1-Phosphate  (cytosol)
   Genes: gp___ONE____ZERO____ZERO____SEVEN____FIVE____SEVEN____SEVEN____TWO____NINE__

417. NMN synthetase (MNXR188493~)
   Nicotinamide + H+ + 5-Phospho-Alpha-D-Ribose 1-Diphosphate => Nicotinamide Ribotide + Diphosphate  (cytosol)
   Genes: gp___ONE____ZERO____ZERO____SEVEN____SIX____SEVEN____FOUR____NINE____TWO__

418. Nicotinamide-nucleotide adenylyltransferase (MNXR95841~)
   ATP + H+ + Nicotinamide Ribotide <=> NAD+ + Diphosphate  (cytosol)
   Genes: gp___ONE____ZERO____THREE____ONE____SIX____ZERO____NINE____SEVEN____ONE__ or gp___ONE____ZERO____ZERO____SEVEN____SIX____ONE____TWO____SEVEN____ZERO__

419. Nicotinamide N methyltransferase (MNXR101981~)
   S-Adenosyl-L-Methionine + Nicotinamide => 1-Methylnicotinamide + S-Adenosyl-L-Homocysteine  (cytosol)
   Genes: gp___ONE____ZERO____ZERO____SEVEN____SIX____SEVEN____SIX____NINE____SIX__

420. Phosphopentomutase (MNXR103115)
   Alpha-D-Ribose 1-Phosphate <=> Alpha-D-Ribose 5-Phosphate  (cytosol)
   Genes: gp___ONE____ZERO____ZERO____SEVEN____FIVE____THREE____ONE____EIGHT____FOUR__ or gp___ONE____ZERO____ZERO____SEVEN____SIX____ONE____ZERO____TWO____NINE__

421. Phosphoribosylpyrophosphate synthetase (MNXR103215)
   ATP + Alpha-D-Ribose 5-Phosphate => 5-Phospho-Alpha-D-Ribose 1-Diphosphate + AMP + H+  (cytosol)
   Genes: gp___ONE____ZERO____ZERO____SEVEN____FIVE____NINE____FIVE____THREE____TWO__ or gp___ONE____ZERO____ZERO____SEVEN____SIX____SEVEN____EIGHT____NINE____THREE__

422. Glutamine phosphoribosyldiphosphate amidotransferase (MNXR100287)
   L-Glutamine + H2O + 5-Phospho-Alpha-D-Ribose 1-Diphosphate => L-Glutamate + Diphosphate + 5-Phospho-Beta-D-Ribosylamine  (cytosol)
   Genes: gp___ONE____ZERO____ZERO____SEVEN____SIX____ZERO____ONE____FOUR____NINE__

423. Phosphoribosylglycinamide synthase (MNXR188698~)
   Glycine + ATP + 5-Phospho-Beta-D-Ribosylamine => N1-(5-Phospho-D-Ribosyl)Glycinamide + ADP + H+ + Orthophosphate  (cytosol)
   Genes: gp___ONE____ZERO____ZERO____SIX____EIGHT____NINE____FOUR____FOUR____SIX__

424. Guanine phosphoribosyltransferase (MNXR100409~)
   Guanine + 5-Phospho-Alpha-D-Ribose 1-Diphosphate => Guanosine-5'-Monophosphate + Diphosphate  (cytosol)
   Genes: gp___ONE____ZERO____ZERO____SEVEN____SIX____NINE____SEVEN____SIX____EIGHT__

425. GMP reductase (MNXR100382~)
   Guanosine-5'-Monophosphate + 2 H+ + NADPH <=> Inosine-5'-Monophosphate + NADP+ + Ammonium  (cytosol)
   Genes: gp___ONE____ZERO____ZERO____SEVEN____SIX____FIVE____THREE____ZERO____FOUR__ or gp___ONE____ZERO____ZERO____SEVEN____FIVE____EIGHT____ZERO____SEVEN____FIVE__

426. IMP dehydrogenase (MNXR100830~)
   H2O + Inosine-5'-Monophosphate + NAD+ => NADH + H+ + Xanthylic Acid  (cytosol)
   Genes: gp___ONE____ZERO____ZERO____SEVEN____SIX____ZERO____FIVE____FIVE____ZERO__ or gp___ONE____ZERO____ZERO____SIX____EIGHT____NINE____THREE____NINE____EIGHT__

427. GMP synthase (MNXR188147)
   ATP + Ammonium + Xanthylic Acid => AMP + Guanosine-5'-Monophosphate + 2 H+ + Diphosphate  (cytosol)
   Genes: gp___ONE____ZERO____ZERO____SEVEN____FIVE____SIX____ONE____TWO____SIX__

428. 5'-nucleotidase (GMP) (MNXR188143)
   Guanosine-5'-Monophosphate + H2O => Guanosine + Orthophosphate  (cytosol)
   Genes: gp___ONE____ZERO____ZERO____SEVEN____SIX____FIVE____ONE____NINE____THREE__ or gp___ONE____ZERO____ZERO____SEVEN____SEVEN____TWO____ZERO____SEVEN____ZERO__ or gp___ONE____ZERO____ZERO____SEVEN____SIX____EIGHT____NINE____TWO____EIGHT__ or gp___ONE____ZERO____ZERO____SEVEN____FIVE____NINE____THREE____SEVEN____FOUR__ or gp___ONE____ZERO____ZERO____SEVEN____FIVE____FIVE____NINE____SIX____SIX__

429. Purine-nucleoside phosphorylase (Guanosine) (MNXR103345)
   Guanosine + Orthophosphate <=> Alpha-D-Ribose 1-Phosphate + Guanine  (cytosol)
   Genes: gp___ONE____ZERO____ZERO____SEVEN____FIVE____SEVEN____SEVEN____TWO____NINE__

430. Purine-nucleoside phosphorylase (Inosine) (MNXR132656~)
   Inosine + Orthophosphate <=> Hypoxanthine + Alpha-D-Ribose 1-Phosphate  (cytosol)
   Genes: gp___ONE____ZERO____ZERO____SEVEN____FIVE____SEVEN____SEVEN____TWO____NINE__

431. Pyrimidine-nucleoside phosphorylase (uracil) (MNXR133772)
   Orthophosphate + Uridine <=> Alpha-D-Ribose 1-Phosphate + Uracil  (cytosol)
   Genes: gp___ONE____ZERO____ZERO____SEVEN____FIVE____TWO____SIX____SIX____THREE__ or gp___ONE____ZERO____ZERO____SEVEN____FIVE____EIGHT____TWO____SEVEN____SEVEN__

432. Dihydrouracil dehydrogenase (NADP) (MNXR97814~)
   5,6-Dihydrouracil + NADP+ <=> NADPH + H+ + Uracil  (cytosol)
   Genes: gp___ONE____ZERO____ZERO____SEVEN____SIX____FIVE____ONE____SIX____NINE__

433. Uracil phosphoribosyltransferase (MNXR105142)
   5-Phospho-Alpha-D-Ribose 1-Diphosphate + Uracil => Diphosphate + Uridine-5'-Monophosphate  (cytosol)
   Genes: gp___ONE____ZERO____ZERO____SEVEN____SIX____FOUR____THREE____EIGHT____ZERO__

434. DUTP:uridine 5'-phosphotransferase (MNXR190954)
   Deoxyuridine-5'-Triphosphate + Uridine <=> Deoxyuridine-5'-Diphosphate + H+ + Uridine-5'-Monophosphate  (cytosol)
   Genes: gp___ONE____ZERO____ZERO____SEVEN____FIVE____FOUR____SEVEN____FOUR____ZERO__ or gp___ONE____ZERO____ZERO____SEVEN____SIX____ZERO____NINE____NINE____TWO__ or gp___ONE____ZERO____ZERO____SEVEN____SIX____THREE____NINE____SIX____THREE__

435. Nucleoside-diphosphatase (dUDP) (MNXR101932)
   Deoxyuridine-5'-Diphosphate + H2O => Deoxyuridine-5'-Monophosphate + H+ + Orthophosphate  (cytosol)
   Genes: gp___ONE____ZERO____ZERO____SEVEN____FIVE____FIVE____TWO____FIVE____TWO__

436. DCMP deaminase (MNXR97185~)
   Deoxycytidylic Acid + H2O + H+ <=> Deoxyuridine-5'-Monophosphate + Ammonium  (cytosol)
   Genes: gp___ONE____ZERO____ZERO____SEVEN____FIVE____ONE____SEVEN____NINE____ONE__

437. 5'-nucleotidase (dUMP) (MNXR102028)
   Deoxyuridine-5'-Monophosphate + H2O => Deoxyuridine + Orthophosphate  (cytosol)
   Genes: gp___ONE____ZERO____ZERO____SEVEN____FIVE____SEVEN____ZERO____SEVEN____FIVE__ or gp___ONE____ZERO____ZERO____SEVEN____SIX____EIGHT____NINE____TWO____EIGHT__

438. Deoxyuridine kinase (ATP:Deoxyuridine) (MNXR97817~)
   ATP + Deoxyuridine => ADP + Deoxyuridine-5'-Monophosphate + H+  (cytosol)
   Genes: gp___ONE____ZERO____ZERO____SIX____EIGHT____NINE____TWO____EIGHT____FIVE__ or gp___ONE____ZERO____ZERO____SEVEN____SIX____SIX____SEVEN____EIGHT____FIVE__

439. Nucleoside-diphosphate kinase (ATP:dUDP) (MNXR101938~)
   ATP + Deoxyuridine-5'-Diphosphate <=> ADP + Deoxyuridine-5'-Triphosphate  (cytosol)
   Genes: gp___ONE____ZERO____ZERO____SEVEN____FIVE____TWO____ZERO____ZERO____NINE__ or (gp___ONE____ZERO____ZERO____SEVEN____SIX____FIVE____SIX____TWO____SEVEN__ and gp___ONE____ZERO____ZERO____SEVEN____SIX____FIVE____NINE____ONE____FOUR__) or gp___ONE____ZERO____ZERO____SEVEN____SIX____THREE____THREE____ZERO____SEVEN__ or gp___ONE____ZERO____ZERO____SEVEN____SIX____TWO____NINE____FOUR____FIVE__

440. Ribonucleoside triphosphate reductase  UTP (MNXR104079~)
   Reduced Thioredoxin + Uridine-5'-TrIphosphate <=> Deoxyuridine-5'-Triphosphate + H2O + Oxidized Thioredoxin  (cytosol)
   Genes: gp___ONE____ZERO____ZERO____SEVEN____SIX____EIGHT____FOUR____TWO____NINE__ or gp___ONE____ZERO____ZERO____SEVEN____SIX____ONE____FIVE____NINE____ONE__ or gp___ONE____ZERO____ZERO____SEVEN____FIVE____TWO____FIVE____FOUR____TWO__

441. Ribonucleoside triphosphate reductase  CTP (MNXR146349)
   Cytidine-5'-Triphosphate + Reduced Thioredoxin <=> Deoxycytidine-5'-Triphosphate + H2O + Oxidized Thioredoxin  (cytosol)
   Genes: gp___ONE____ZERO____ZERO____SEVEN____SIX____EIGHT____FOUR____TWO____NINE__ or gp___ONE____ZERO____ZERO____SEVEN____SIX____ONE____FIVE____NINE____ONE__ or gp___ONE____ZERO____ZERO____SEVEN____FIVE____TWO____FIVE____FOUR____TWO__

442. Cytidylate kinase (dCMP,dCTP) (MNXR97050)
   Deoxycytidylic Acid + Deoxycytidine-5'-Triphosphate <=> 2 Deoxycytidine-5'-Diphosphate  (cytosol)
   Genes: gp___ONE____ZERO____ZERO____SEVEN____FIVE____EIGHT____SEVEN____ONE____SEVEN__

443. Nucleoside-diphosphatase (dCDP) (MNXR101930)
   Deoxycytidine-5'-Diphosphate + H2O => Deoxycytidylic Acid + H+ + Orthophosphate  (cytosol)
   Genes: gp___ONE____ZERO____ZERO____SEVEN____SIX____NINE____EIGHT____THREE____TWO__

444. 5'-nucleotidase (dCMP) (MNXR102033)
   H2O + Deoxycytidylic Acid => Orthophosphate + Deoxycytidine  (cytosol)
   Genes: gp___ONE____ZERO____ZERO____SEVEN____FIVE____FIVE____NINE____SIX____SIX__ or gp___ONE____ZERO____ZERO____SEVEN____FIVE____SEVEN____ZERO____SEVEN____FIVE__ or gp___ONE____ZERO____ZERO____SEVEN____SIX____SIX____SIX____ONE____TWO__ or gp___ONE____ZERO____ZERO____SEVEN____SEVEN____TWO____ZERO____SEVEN____ZERO__ or gp___ONE____ZERO____ZERO____SEVEN____SIX____EIGHT____NINE____TWO____EIGHT__ or gp___ONE____ZERO____ZERO____SEVEN____FIVE____NINE____THREE____SEVEN____FOUR__

445. Deoxycytidine kinase (MNXR95433)
   ATP + Deoxycytidine => ADP + Deoxycytidylic Acid + H+  (cytosol)
   Genes: gp___ONE____ZERO____ZERO____SEVEN____FIVE____ONE____TWO____NINE____NINE__

446. Deoxycytidine deaminase (MNXR97207~)
   H2O + H+ + Deoxycytidine => Ammonium + Deoxyuridine  (cytosol)
   Genes: gp___ONE____ZERO____ZERO____SEVEN____FIVE____FOUR____NINE____SEVEN____TWO__ or gp___ONE____ZERO____ZERO____SIX____EIGHT____NINE____TWO____FIVE____ZERO__

447. Nucleoside-diphosphate kinase (ATP:dCDP) (MNXR101939~)
   Deoxycytidine-5'-Diphosphate + ATP <=> ADP + Deoxycytidine-5'-Triphosphate  (cytosol)
   Genes: gp___ONE____ZERO____ZERO____SEVEN____FIVE____TWO____ZERO____ZERO____NINE__ or (gp___ONE____ZERO____ZERO____SEVEN____SIX____FIVE____SIX____TWO____SEVEN__ and gp___ONE____ZERO____ZERO____SEVEN____SIX____FIVE____NINE____ONE____FOUR__) or gp___ONE____ZERO____ZERO____SEVEN____SIX____THREE____THREE____ZERO____SEVEN__ or gp___ONE____ZERO____ZERO____SEVEN____SIX____TWO____NINE____FOUR____FIVE__

448. UMP kinase (dCTP) (MNXR105123)
   Deoxycytidine-5'-Triphosphate + Uridine-5'-Monophosphate <=> Uridine Diphosphate + Deoxycytidine-5'-Diphosphate  (cytosol)
   Genes: gp___ONE____ZERO____ZERO____SEVEN____FIVE____EIGHT____SEVEN____ONE____SEVEN__

449. UMP kinase (MNXR188974~)
   ATP + Uridine-5'-Monophosphate <=> ADP + Uridine Diphosphate  (cytosol)
   Genes: gp___ONE____ZERO____ZERO____SEVEN____FIVE____EIGHT____SEVEN____ONE____SEVEN__

450. UMP kinase (CTP) (MNXR105119)
   Uridine-5'-Monophosphate + Cytidine-5'-Triphosphate <=> Cytidine-5'-DIphosphate + Uridine Diphosphate  (cytosol)
   Genes: gp___ONE____ZERO____ZERO____SEVEN____FIVE____EIGHT____SEVEN____ONE____SEVEN__

451. UMP kinase (UTP) (MNXR105120)
   Uridine-5'-Monophosphate + Uridine-5'-TrIphosphate <=> 2 Uridine Diphosphate  (cytosol)
   Genes: gp___ONE____ZERO____ZERO____SEVEN____FIVE____EIGHT____SEVEN____ONE____SEVEN__

452. UMP kinase (GTP) (MNXR105121)
   Uridine-5'-Monophosphate + GTP <=> GDP + Uridine Diphosphate  (cytosol)
   Genes: gp___ONE____ZERO____ZERO____SEVEN____FIVE____EIGHT____SEVEN____ONE____SEVEN__

453. UTP:Sedoheptulose 7-phosphate 1-phosphotransferase EC:2.7.1.11 (MNXR105339)
   Sedoheptulose 7-Phosphate + Uridine-5'-TrIphosphate <=> Sedoheptulose 1,7-Bisphosphate + H+ + Uridine Diphosphate  (cytosol)
   Genes: gp___ONE____ZERO____ZERO____SEVEN____SIX____TWO____ONE____TWO____SEVEN__

454. Sedoheptulose 1,7-bisphosphate D-glyceraldehyde-3-phosphate-lyase Carbon fixation EC:4.1.2.13 (MNXR99461~)
   Sedoheptulose 1,7-Bisphosphate <=> D-Erythrose 4-Phosphate + Dihydroxyacetone Phosphate  (cytosol)
   Genes: gp___ONE____ZERO____ZERO____SEVEN____SIX____ZERO____SEVEN____FOUR____NINE__ or gp___ONE____ZERO____ZERO____SEVEN____FIVE____FIVE____ONE____SEVEN____NINE__ or gp___ONE____ZERO____ZERO____SEVEN____SEVEN____ONE____SEVEN____ONE____SEVEN__

455. D Fructose 1 phosphate D glyceraldehyde 3 phosphate lyase (MNXR99460)
   D-Fructose 1-Phosphate <=> Dihydroxyacetone Phosphate + D-Glyceraldehyde  (cytosol)
   Genes: gp___ONE____ZERO____ZERO____SEVEN____SEVEN____ONE____SEVEN____ONE____SEVEN__ or gp___ONE____ZERO____ZERO____SEVEN____FIVE____FIVE____ONE____SEVEN____NINE__ or gp___ONE____ZERO____ZERO____SEVEN____SIX____ZERO____SEVEN____FOUR____NINE__

456. Alcohol dehydrogenase  glycerol  NADP (MNXR95711)
   D-Glyceraldehyde + NADPH + H+ => Glycerol + NADP+  (cytosol)
   Genes: gp___ONE____ZERO____ZERO____SEVEN____FIVE____ONE____TWO____SEVEN____TWO__ or gp___ONE____ZERO____ZERO____SIX____EIGHT____NINE____ONE____ZERO____SIX__

457. Glycerol kinase (MNXR100348~)
   Glycerol + ATP => Glycerol 3-Phosphate + H+ + ADP  (cytosol)
   Genes: gp___ONE____ZERO____ZERO____SEVEN____FIVE____THREE____ONE____FOUR____ZERO__ or gp___ONE____ZERO____ZERO____SEVEN____SEVEN____ZERO____ZERO____EIGHT____FOUR__

458. Glycerol-3-phosphate dehydrogenase (FAD) (MNXR192665)
   FAD + Glycerol 3-Phosphate => Dihydroxyacetone Phosphate + FADH2  (cytosol)
   Genes: gp___ONE____ZERO____ZERO____SEVEN____SIX____SIX____ONE____TWO____EIGHT__

459. D-Fructose 1-phosphate D-glyceraldehyde-3-phosphate-lyase (MNXR153522)
   D-Xylulose 1-Phosphate <=> Dihydroxyacetone Phosphate + Glycolaldehyde  (cytosol)
   Genes: gp___ONE____ZERO____ZERO____SEVEN____SEVEN____ONE____SEVEN____ONE____SEVEN__ or gp___ONE____ZERO____ZERO____SEVEN____FIVE____FIVE____ONE____SEVEN____NINE__ or gp___ONE____ZERO____ZERO____SEVEN____SIX____ZERO____SEVEN____FOUR____NINE__

460. Glycolaldehyde dehydrogenase (MNXR100060)
   H2O + Glycolaldehyde + NAD+ => 2 H+ + Glycolate + NADH  (cytosol)
   Genes: gp___ONE____ZERO____ZERO____SEVEN____FIVE____SEVEN____THREE____SEVEN____ONE__ or gp___ONE____ZERO____ZERO____SEVEN____FIVE____EIGHT____NINE____FIVE____ONE__ or gp___ONE____ZERO____ZERO____SEVEN____SEVEN____TWO____THREE____ZERO____FOUR__ or gp___ONE____ZERO____ZERO____SEVEN____FIVE____SEVEN____SIX____FIVE____EIGHT__ or gp___ONE____ZERO____ZERO____SEVEN____FIVE____SIX____FOUR____SEVEN____ZERO__ or gp___ONE____ZERO____ZERO____SEVEN____SIX____THREE____THREE____THREE____TWO__ or gp___ONE____ZERO____ZERO____SEVEN____FIVE____FIVE____FIVE____NINE____SIX__ or gp___ONE____ZERO____ZERO____SEVEN____SIX____EIGHT____SIX____FIVE____FOUR__ or gp___ONE____ZERO____ZERO____SEVEN____FIVE____SIX____FIVE____ZERO____NINE__ or gp___ONE____ZERO____ZERO____SEVEN____SIX____EIGHT____TWO____TWO____SEVEN__

461. Glycolate oxidase (MNXR100338)
   Oxygen + Glycolate => Glyoxylate + Hydrogen Peroxide  (cytosol)
   Genes: gp___ONE____ZERO____ZERO____SEVEN____SEVEN____ONE____EIGHT____TWO____SEVEN__ or gp___ONE____ZERO____ZERO____SEVEN____SEVEN____THREE____ONE____SEVEN____ZERO__

462. Glyoxylate oxidase (MNXR100304)
   Glyoxylate + H2O + NAD+ => NADH + 2 H+ + Oxalate  (cytosol)
   Genes: gp___ONE____ZERO____ZERO____SIX____EIGHT____NINE____ZERO____SIX____FOUR__ or gp___ONE____ZERO____ZERO____SEVEN____FIVE____ONE____NINE____FIVE____NINE__ or (gp___ONE____ZERO____ZERO____SEVEN____SEVEN____ZERO____THREE____FOUR____SEVEN__ and gp___ONE____ZERO____ZERO____SIX____EIGHT____NINE____ZERO____SIX____FOUR__) or gp___ONE____ZERO____ZERO____SEVEN____SIX____NINE____SEVEN____ONE____ZERO__ or gp___ONE____ZERO____ZERO____SEVEN____SEVEN____ZERO____EIGHT____TWO____ONE__ or gp___ONE____ZERO____ZERO____SEVEN____SEVEN____ZERO____THREE____FOUR____SEVEN__ or gp___ONE____ZERO____ZERO____SEVEN____FIVE____ONE____SIX____SEVEN____TWO__

463. Glycolate dehydrogenase (NADP) (MNXR100332)
   NADPH + Glyoxylate + H+ => Glycolate + NADP+  (cytosol)
   Genes: gp___ONE____ZERO____ZERO____SEVEN____FIVE____TWO____SEVEN____FOUR____FOUR__

464. D-Tagatose 1-phosphate D-glyceraldehyde-3-phosphate-lyase (MNXR99463)
   D-Tagatose 1-Phosphate <=> Dihydroxyacetone Phosphate + D-Glyceraldehyde  (cytosol)
   Genes: gp___ONE____ZERO____ZERO____SEVEN____FIVE____FIVE____ONE____SEVEN____NINE__

465. Glycerol 3 phosphate dehydrogenase  NAD (MNXR99876~)
   Dihydroxyacetone Phosphate + NADH + H+ <=> NAD+ + Glycerol 3-Phosphate  (cytosol)
   Genes: gp___ONE____ZERO____ZERO____SEVEN____SEVEN____TWO____ONE____SEVEN____NINE__

466. Glycerol-3-phosphate dehydrogenase (NADP) (MNXR99876~~)
   Glycerol 3-Phosphate + NADP+ => Dihydroxyacetone Phosphate + NADPH + H+  (cytosol)
   Genes: gp___ONE____ZERO____ZERO____SEVEN____SEVEN____TWO____ONE____SEVEN____NINE__

467. Glycerol-3-Phosphate Acyltransferase (MNXR138489)
   Glycerol 3-Phosphate + R Total Coenzyme A => Lysophosphatidic Acid + 2 H+ + CoA  (cytosol)
   Genes: gp___ONE____ZERO____ZERO____SEVEN____SIX____ZERO____ONE____THREE____EIGHT__ or gp___ONE____ZERO____ZERO____SEVEN____SIX____NINE____SIX____EIGHT____EIGHT__

468. 1-Acylglycerol-3-Phosphate O-Acyltransferase 1 (MNXR95557)
   R Total 2 Coenzyme A + Lysophosphatidic Acid + 2 H+ => CoA + Phosphatidate  (cytosol)
   Genes: gp___ONE____ZERO____ZERO____SEVEN____FIVE____FOUR____NINE____SIX____THREE__ or gp___ONE____ZERO____ZERO____SEVEN____FIVE____ONE____NINE____THREE____NINE__ or gp___ONE____ZERO____ZERO____SEVEN____SIX____ONE____SEVEN____FOUR____THREE__ or gp___ONE____ZERO____ZERO____SEVEN____SIX____THREE____THREE____EIGHT____THREE__ or gp___ONE____ZERO____ZERO____SEVEN____FIVE____SEVEN____EIGHT____SEVEN____FIVE__ or gp___ONE____ZERO____ZERO____SEVEN____FIVE____EIGHT____TWO____ZERO____SIX__ or gp___ONE____ZERO____ZERO____SEVEN____SIX____NINE____SIX____EIGHT____EIGHT__

469. Phosphatidic acid phosphatase (MNXR103073)
   H2O + Phosphatidate => Orthophosphate + Diglyceride  (cytosol)
   Genes: gp___ONE____ZERO____ZERO____SEVEN____SEVEN____FOUR____TWO____NINE____FIVE__ or gp___ONE____ZERO____ZERO____SEVEN____SEVEN____ONE____ONE____ZERO____SIX__ or gp___ONE____ZERO____ZERO____SEVEN____SEVEN____FOUR____FIVE____TWO____SEVEN__

470. Diacylglycerol phosphate kinase (homo sapiens) (MNXR155567)
   ATP + Diglyceride => Phosphatidate + ADP + H+  (cytosol)
   Genes: gp___ONE____ZERO____ZERO____SEVEN____SEVEN____ZERO____FOUR____THREE____ZERO__ or gp___ONE____ZERO____ZERO____SEVEN____FIVE____THREE____THREE____FOUR____THREE__ or gp___ONE____ZERO____ZERO____SEVEN____FIVE____ONE____NINE____NINE____ONE__ or gp___ONE____ZERO____ZERO____SEVEN____SIX____NINE____TWO____EIGHT____FOUR__ or gp___ONE____ZERO____ZERO____SEVEN____FIVE____SEVEN____TWO____TWO____FOUR__ or gp___ONE____ZERO____ZERO____SEVEN____SEVEN____ONE____EIGHT____TWO____ONE__ or gp___ONE____ZERO____ZERO____SEVEN____SIX____NINE____SEVEN____SEVEN____NINE__ or gp___ONE____ZERO____ZERO____SEVEN____SIX____FIVE____ONE____ONE____THREE__ or gp___ONE____ZERO____ZERO____SEVEN____SEVEN____ONE____THREE____EIGHT____SEVEN__

471. Phospholipase D (MNXR103861)
   H2O + 1-Phosphatidyl-1D-Myo-Inositol <=> Myo-Inositol + H+ + Phosphatidate  (cytosol)
   Genes: gp___ONE____ZERO____ZERO____SEVEN____FIVE____TWO____FIVE____EIGHT____TWO__

472. Myo-Inositol:oxygen oxidoreductase (MNXR100839)
   Oxygen + Myo-Inositol => H2O + D-Glucuronate + H+  (cytosol)
   Genes: gp___ONE____ZERO____ZERO____SEVEN____FIVE____SIX____TWO____SEVEN____SEVEN__

473. Gulonate dehydrogenase (MNXR188187)
   D-Glucuronate + NADPH + H+ <=> NADP+ + L-Gulonate  (cytosol)
   Genes: gp___ONE____ZERO____ZERO____SIX____EIGHT____NINE____ONE____ZERO____SIX__

474. Beta-Glucuronidase (MNXR103697)
   H2O + Gama-Cehc-Glucuronide <=> Gama-Carboxyethyl-Hydroxychroman + D-Glucuronate + H+  (cytosol)
   Genes: gp___ONE____ZERO____ZERO____SEVEN____FIVE____EIGHT____ONE____EIGHT____NINE__

475. Beta-Glucuronidase (MNXR143342)
   Alpha-Cehc-Glucuronide + H2O <=> 3'-Carboxy-Alpha-Chromanol + D-Glucuronate + H+  (cytosol)
   Genes: gp___ONE____ZERO____ZERO____SEVEN____FIVE____EIGHT____ONE____EIGHT____NINE__

476. Diacylglycerol acyltransferase (MNXR138213)
   R Total 3 Coenzyme A + Diglyceride => CoA + Triglyceride  (cytosol)
   Genes: gp___ONE____ZERO____ZERO____SEVEN____FIVE____FIVE____NINE____EIGHT____FIVE__ or gp___ONE____ZERO____ZERO____SEVEN____SEVEN____FOUR____NINE____EIGHT____ONE__

477. Lipase (MNXR138549)
   H2O + Triglyceride => R Total 3 Position + Diglyceride + H+  (cytosol)
   Genes: gp___ONE____ZERO____ZERO____SIX____EIGHT____NINE____ONE____NINE____ONE__ or gp___ONE____ZERO____ZERO____SEVEN____FIVE____SIX____NINE____SEVEN____THREE__ or gp___ONE____ZERO____ZERO____SEVEN____SEVEN____ONE____FIVE____FOUR____NINE__ or gp___ONE____ZERO____ZERO____SEVEN____SIX____EIGHT____NINE____SEVEN____NINE__

478. Lipase (MNXR138550)
   Diglyceride + H2O => R Total + Monoacylglycerol 2 + H+  (cytosol)
   Genes: gp___ONE____ZERO____ZERO____SIX____EIGHT____NINE____ONE____NINE____ONE__ or gp___ONE____ZERO____ZERO____SEVEN____SEVEN____ONE____FIVE____FOUR____NINE__

479. Lipase (MNXR138552)
   Monoacylglycerol 2 + H2O => R Total 2 Position + Glycerol + H+  (cytosol)
   Genes: gp___ONE____ZERO____ZERO____SEVEN____SIX____SEVEN____FOUR____FIVE____FIVE__

480. Monoacylglycerol acyltransferase (MNXR138627)
   R Total Coenzyme A + Monoacylglycerol 2 => CoA + Diglyceride  (cytosol)
   Genes: gp___ONE____ZERO____ZERO____SEVEN____SIX____ONE____ONE____ONE____ONE__ or gp___ONE____ZERO____ZERO____SEVEN____SIX____SIX____EIGHT____FIVE____EIGHT__

481. Phosphatidyl-CMP: glycerophosphate phosphatidyltransferase (MNXR102578)
   Cytidine-5'-Diphosphate-Diacylglycerol + Glycerol 3-Phosphate => H+ + Cytidine 5'-Monophosphate + Phosphatidyl Glycerol Phosphate  (cytosol)
   Genes: gp___ONE____ZERO____ZERO____SIX____EIGHT____NINE____FOUR____FOUR____NINE__

482. Phosphatidylglycerol phosphate phosphatase (homo sapiens) (PGPP)
   H2O + Phosphatidyl Glycerol Phosphate => Phosphatidylglycerol + Orthophosphate  (cytosol)
   Genes: gp___ONE____ZERO____ZERO____SEVEN____SIX____THREE____SIX____FOUR____ZERO__

483. Cardiolipin synthase (homo sapiens) (MNXR155303)
   Cytidine-5'-Diphosphate-Diacylglycerol + Phosphatidylglycerol => Cardiolipin + Cytidine 5'-Monophosphate + H+  (cytosol)
   Genes: gp___ONE____ONE____THREE____EIGHT____THREE____ZERO____EIGHT____ONE____SEVEN__

484. 5'-nucleotidase (CMP) (MNXR102034)
   Cytidine 5'-Monophosphate + H2O => Cytidine + Orthophosphate  (cytosol)
   Genes: gp___ONE____ZERO____ZERO____SEVEN____SIX____EIGHT____NINE____TWO____EIGHT__ or gp___ONE____ZERO____ZERO____SEVEN____SIX____FIVE____ONE____NINE____THREE__ or gp___ONE____ZERO____ZERO____SEVEN____SEVEN____TWO____ZERO____SEVEN____ZERO__ or gp___ONE____ZERO____ZERO____SEVEN____FIVE____SEVEN____ZERO____SEVEN____FIVE__ or gp___ONE____ZERO____ZERO____SEVEN____FIVE____NINE____THREE____SEVEN____FOUR__ or gp___ONE____ZERO____ZERO____SEVEN____FIVE____FIVE____NINE____SIX____SIX__

485. Cytidine deaminase (MNXR190856)
   Cytidine + H2O + H+ => Ammonium + Uridine  (cytosol)
   Genes: gp___ONE____ZERO____ZERO____SEVEN____FIVE____FOUR____NINE____SEVEN____TWO__ or gp___ONE____ZERO____ZERO____SIX____EIGHT____NINE____TWO____FIVE____ZERO__

486. Uridine kinase  ATPUridine (MNXR188986~)
   Uridine + ATP => H+ + ADP + Uridine-5'-Monophosphate  (cytosol)
   Genes: gp___ONE____ZERO____ZERO____SEVEN____SIX____ZERO____NINE____NINE____TWO__ or gp___ONE____ZERO____ZERO____SEVEN____FIVE____FOUR____SEVEN____FOUR____ZERO__ or gp___ONE____ZERO____ZERO____SEVEN____SIX____THREE____NINE____SIX____THREE__

487. 5'-nucleotidase (UMP) (MNXR102032)
   H2O + Uridine-5'-Monophosphate => Orthophosphate + Uridine  (cytosol)
   Genes: gp___ONE____ZERO____ZERO____SEVEN____SIX____EIGHT____NINE____TWO____EIGHT__

488. Uridine kinase (GTP:Uridine) (MNXR188988)
   GTP + Uridine => GDP + H+ + Uridine-5'-Monophosphate  (cytosol)
   Genes: gp___ONE____ZERO____ZERO____SEVEN____FIVE____FOUR____SEVEN____FOUR____ZERO__ or gp___ONE____ZERO____ZERO____SEVEN____SIX____ZERO____NINE____NINE____TWO__ or gp___ONE____ZERO____ZERO____SEVEN____SIX____THREE____NINE____SIX____THREE__

489. Ribonucleoside-diphosphate reductase (GDP) (MNXR104062)
   GDP + Reduced Thioredoxin => Deoxyguanosine-5'-Diphosphate + H2O + Oxidized Thioredoxin  (cytosol)
   Genes: (gp___ONE____ZERO____ZERO____SEVEN____SIX____ONE____FIVE____NINE____ONE__ and gp___ONE____ZERO____ZERO____SEVEN____FIVE____TWO____FIVE____FOUR____TWO__) or gp___ONE____ZERO____ZERO____SEVEN____SIX____EIGHT____FOUR____TWO____NINE__

490. Thioredoxin reductase (NADPH) (MNXR146530)
   H+ + NADPH + Oxidized Thioredoxin => NADP+ + Reduced Thioredoxin  (cytosol)
   Genes: gp___ONE____ZERO____ZERO____SEVEN____SEVEN____ONE____FIVE____NINE____FOUR__

491. Ribonucleoside-diphosphate reductase (ADP) (MNXR146317)
   ADP + Reduced Thioredoxin => Deoxyadenosine Diphosphate + H2O + Oxidized Thioredoxin  (cytosol)
   Genes: (gp___ONE____ZERO____ZERO____SEVEN____SIX____ONE____FIVE____NINE____ONE__ and gp___ONE____ZERO____ZERO____SEVEN____FIVE____TWO____FIVE____FOUR____TWO__) or gp___ONE____ZERO____ZERO____SEVEN____SIX____EIGHT____FOUR____TWO____NINE__

492. Ribonucleoside-diphosphate reductase (CDP) (MNXR146326)
   Cytidine-5'-DIphosphate + Reduced Thioredoxin => Deoxycytidine-5'-Diphosphate + H2O + Oxidized Thioredoxin  (cytosol)
   Genes: (gp___ONE____ZERO____ZERO____SEVEN____SIX____ONE____FIVE____NINE____ONE__ and gp___ONE____ZERO____ZERO____SEVEN____FIVE____TWO____FIVE____FOUR____TWO__) or gp___ONE____ZERO____ZERO____SEVEN____SIX____EIGHT____FOUR____TWO____NINE__

493. Ribonucleoside triphosphate reductase  ATP (MNXR104070)
   ATP + Reduced Thioredoxin => Deoxyadenosine Triphosphate + H2O + Oxidized Thioredoxin  (cytosol)
   Genes: gp___ONE____ZERO____ZERO____SEVEN____SIX____EIGHT____FOUR____TWO____NINE__ or gp___ONE____ZERO____ZERO____SEVEN____SIX____ONE____FIVE____NINE____ONE__ or gp___ONE____ZERO____ZERO____SEVEN____FIVE____TWO____FIVE____FOUR____TWO__

494. Glycolysis / Glyconeogenesis EC:2.7.1.1 (MNXR105327)
   Deoxyadenosine Triphosphate + D-Fructose => Deoxyadenosine Diphosphate + D-Fructose 6-Phosphate + H+  (cytosol)
   Genes: gp___ONE____ZERO____ZERO____SEVEN____SIX____FIVE____FOUR____ONE____THREE__ or gp___ONE____ZERO____ZERO____SEVEN____SEVEN____TWO____TWO____ZERO____FIVE__ or gp___ONE____ZERO____ZERO____SEVEN____SIX____FIVE____NINE____ZERO____ONE__

495. Mannose-6-phosphate isomerase (MNXR191977)
   D-Mannose 6-Phosphate <=> D-Fructose 6-Phosphate  (cytosol)
   Genes: gp___ONE____ZERO____ZERO____SEVEN____SIX____FOUR____FIVE____NINE____SIX__

496. Phosphofructokinase (MNXR145952)
   ATP + D-Fructose 6-Phosphate => ADP + D-Fructose 1,6-Bisphosphate + H+  (cytosol)
   Genes: gp___ONE____ZERO____ZERO____SEVEN____FIVE____ONE____FIVE____ZERO____ONE__ or gp___ONE____ZERO____ZERO____SEVEN____SIX____TWO____ONE____TWO____SEVEN__ or (gp___ONE____ZERO____ZERO____SEVEN____SIX____TWO____ONE____TWO____SEVEN__ and gp___ONE____ZERO____ZERO____SEVEN____FIVE____ONE____FIVE____ZERO____ONE__) or (gp___ONE____ZERO____ZERO____SEVEN____FIVE____FOUR____TWO____SEVEN____ZERO__ and gp___ONE____ZERO____ZERO____SEVEN____FIVE____ONE____FIVE____ZERO____ONE__) or gp___ONE____ZERO____ZERO____SEVEN____FIVE____FOUR____TWO____SEVEN____ZERO__ or (gp___ONE____ZERO____ZERO____SEVEN____SIX____TWO____ONE____TWO____SEVEN__ and gp___ONE____ZERO____ZERO____SEVEN____FIVE____FOUR____TWO____SEVEN____ZERO__)

497. Fructose-bisphosphatase (MNXR99465~)
   D-Fructose 1,6-Bisphosphate + H2O => D-Fructose 6-Phosphate + Orthophosphate  (cytosol)
   Genes: gp___ONE____ZERO____ZERO____SEVEN____SIX____ONE____TWO____FOUR____EIGHT__

498. 6 phosphofructo 2 kinase (MNXR145944~)
   ATP + D-Fructose 6-Phosphate => ADP + Beta-D-Fructofuranose 2,6-Bisphosphate + H+  (cytosol)
   Genes: gp___ONE____ZERO____ZERO____SEVEN____SIX____ONE____FIVE____SEVEN____ONE__ or gp___ONE____ZERO____ZERO____SEVEN____FIVE____FOUR____ZERO____NINE____SIX__ or gp___ONE____ZERO____ZERO____SEVEN____SIX____TWO____SEVEN____FIVE____SIX__ or gp___ONE____ZERO____ZERO____SEVEN____SIX____EIGHT____THREE____ONE____THREE__

499. Fructose 2 6 bisphosphate 2 phosphatase (MNXR147047~)
   Beta-D-Fructofuranose 2,6-Bisphosphate + H2O => D-Fructose 6-Phosphate + Orthophosphate  (cytosol)
   Genes: gp___ONE____ZERO____ZERO____SEVEN____SIX____ONE____FIVE____SEVEN____ONE__ or gp___ONE____ZERO____ZERO____SEVEN____FIVE____FOUR____ZERO____NINE____SIX__ or gp___ONE____ZERO____ZERO____SEVEN____SIX____TWO____SEVEN____FIVE____SIX__ or gp___ONE____ZERO____ZERO____SEVEN____SIX____EIGHT____THREE____ONE____THREE__ or gp___ONE____ZERO____ZERO____SEVEN____SIX____ONE____TWO____FOUR____EIGHT__

500. Glucose-6-phosphate isomerase (MNXR102535)
   D-Glucose 6-Phosphate <=> D-Fructose 6-Phosphate  (cytosol)
   Genes: gp___ONE____ZERO____ZERO____SIX____EIGHT____NINE____FOUR____SIX____EIGHT__

501. UTP:D-fructose-6-phosphate 1-phosphotransferase EC:2.7.1.11 (MNXR105312)
   D-Fructose 6-Phosphate + Uridine-5'-TrIphosphate => D-Fructose 1,6-Bisphosphate + H+ + Uridine Diphosphate  (cytosol)
   Genes: gp___ONE____ZERO____ZERO____SEVEN____SIX____TWO____ONE____TWO____SEVEN__

502. Glycolysis / Glyconeogenesis EC:2.7.1.1 (MNXR146780)
   Deoxyadenosine Triphosphate + D-Mannose => Deoxyadenosine Diphosphate + D-Mannose 6-Phosphate + H+  (cytosol)
   Genes: gp___ONE____ZERO____ZERO____SEVEN____SIX____FIVE____FOUR____ONE____THREE__ or gp___ONE____ZERO____ZERO____SEVEN____SEVEN____TWO____TWO____ZERO____FIVE__ or gp___ONE____ZERO____ZERO____SEVEN____SIX____FIVE____NINE____ZERO____ONE__

503. N-Acetylneuraminate 9-phosphate pyruvate-lyase (pyruvate-phosphorylating) (MNXR95289)
   H2O + D-Mannose 6-Phosphate + Phosphoenolpyruvate => 2-Keto-3-Deoxy-D-Glycero-D-Galactononic Acid 9-Phosphate + Orthophosphate  (cytosol)
   Genes: gp___ONE____ZERO____ZERO____SEVEN____SIX____SEVEN____EIGHT____THREE____SEVEN__

504. Phosphomannomutase (MNXR145703~)
   D-Mannose 1-Phosphate <=> D-Mannose 6-Phosphate  (cytosol)
   Genes: gp___ONE____ZERO____ZERO____SEVEN____SEVEN____ONE____SIX____FOUR____THREE__ or gp___ONE____ZERO____ZERO____SEVEN____SIX____ONE____ZERO____TWO____NINE__ or gp___ONE____ZERO____ZERO____SEVEN____SIX____FIVE____ONE____NINE____SIX__

505. Glycolysis / Glyconeogenesis EC:2.7.1.1 (MNXR173266)
   Deoxyadenosine Triphosphate + D-Glucosamine => Deoxyadenosine Diphosphate + D-Glucosamine-6-Phosphate + H+  (cytosol)
   Genes: gp___ONE____ZERO____ZERO____SEVEN____SIX____FIVE____FOUR____ONE____THREE__ or gp___ONE____ZERO____ZERO____SEVEN____SEVEN____TWO____TWO____ZERO____FIVE__ or gp___ONE____ZERO____ZERO____SEVEN____SIX____FIVE____NINE____ZERO____ONE__

506. Glucosamine-6-phosphate deaminase (MNXR99905)
   D-Glucosamine-6-Phosphate + H2O => D-Fructose 6-Phosphate + Ammonium  (cytosol)
   Genes: gp___ONE____ZERO____ZERO____SEVEN____SIX____ONE____ONE____THREE____THREE__ or gp___ONE____ZERO____ZERO____SIX____EIGHT____NINE____TWO____ONE____ZERO__

507. ATP:cytidine 5'-phosphotransferase (MNXR190860)
   ATP + Cytidine => ADP + Cytidine 5'-Monophosphate + H+  (cytosol)
   Genes: gp___ONE____ZERO____ZERO____SEVEN____SIX____ZERO____NINE____NINE____TWO__ or gp___ONE____ZERO____ZERO____SEVEN____FIVE____FOUR____SEVEN____FOUR____ZERO__

508. ATP:Sedoheptulose 7-phosphate 1-phosphotransferase EC:2.7.1.11 (MNXR102510)
   ATP + Sedoheptulose 7-Phosphate <=> Sedoheptulose 1,7-Bisphosphate + ADP + H+  (cytosol)
   Genes: gp___ONE____ZERO____ZERO____SEVEN____SIX____TWO____ONE____TWO____SEVEN__

509. Pyruvate kinase(4) (MNXR103373)
   H+ + Cytidine-5'-DIphosphate + Phosphoenolpyruvate => Cytidine-5'-Triphosphate + Pyruvate  (cytosol)
   Genes: gp___ONE____ZERO____ZERO____SEVEN____FIVE____FIVE____FOUR____SIX____ONE__

510. Phosphopantothenate-cysteine ligase (MNXR103119~)
   Cytidine-5'-Triphosphate + D-4-Phosphopantothenate + L-Cysteine => Cytidine 5'-Monophosphate + N-((R)-4-Phosphopantothenoyl)-L-Cysteine + H+ + Diphosphate  (cytosol)
   Genes: gp___ONE____ZERO____ZERO____SEVEN____SIX____EIGHT____NINE____SIX____TWO__

511. Phosphopantothenoylcysteine decarboxylase (MNXR103098~)
   N-((R)-4-Phosphopantothenoyl)-L-Cysteine + H+ => Pantetheine 4-Phosphate + CO2  (cytosol)
   Genes: gp___ONE____ZERO____ZERO____SEVEN____SIX____SIX____THREE____FOUR____THREE__

512. Pyrophasphatase (dephospho-CoA) (MNXR97763)
   H2O + Dephospho Coenzyme A <=> 2 H+ + AMP + Pantetheine 4-Phosphate  (cytosol)
   Genes: gp___ONE____ZERO____ZERO____SEVEN____FIVE____ONE____ONE____ZERO____FOUR__ or gp___ONE____ZERO____ZERO____SEVEN____FIVE____ZERO____FIVE____ONE____EIGHT__

513. Pantetheine-phosphate adenylyltransferase (MNXR190696~)
   H+ + Pantetheine 4-Phosphate + ATP => Dephospho Coenzyme A + Diphosphate  (cytosol)
   Genes: gp___ONE____ZERO____ZERO____SEVEN____FIVE____SEVEN____EIGHT____NINE____EIGHT__

514. Dephospho-CoA kinase (MNXR190944~)
   ATP + Dephospho Coenzyme A => CoA + ADP + H+  (cytosol)
   Genes: gp___ONE____ZERO____ZERO____SEVEN____FIVE____SEVEN____EIGHT____NINE____EIGHT__

515. CTP:D-Tagatose 6-phosphate 1-phosphotransferase Galactose metabolism EC:2.7.1.11 (MNXR105355)
   D-Tagatofuranose 6-Phosphate + Cytidine-5'-Triphosphate <=> D-Tagatofuranose 1,6-Bisphosphate + Cytidine-5'-DIphosphate + H+  (cytosol)
   Genes: gp___ONE____ZERO____ZERO____SEVEN____SIX____TWO____ONE____TWO____SEVEN__

516. ITP:D-Tagatose 6-phosphate 1-phosphotransferase Galactose metabolism EC:2.7.1.11 (MNXR105356)
   D-Tagatofuranose 6-Phosphate + Iinosine-5'-Triphosphate <=> D-Tagatofuranose 1,6-Bisphosphate + H+ + Inosine-5'-Diphosphate  (cytosol)
   Genes: gp___ONE____ZERO____ZERO____SEVEN____SIX____TWO____ONE____TWO____SEVEN__

517. Nucleoside diphosphate kinase  ATPIDP (MNXR101941)
   ATP + Inosine-5'-Diphosphate <=> ADP + Iinosine-5'-Triphosphate  (cytosol)
   Genes: gp___ONE____ZERO____ZERO____SEVEN____FIVE____TWO____ZERO____ZERO____NINE__ or (gp___ONE____ZERO____ZERO____SEVEN____SIX____FIVE____SIX____TWO____SEVEN__ and gp___ONE____ZERO____ZERO____SEVEN____SIX____FIVE____NINE____ONE____FOUR__) or gp___ONE____ZERO____ZERO____SEVEN____SIX____THREE____THREE____ZERO____SEVEN__ or gp___ONE____ZERO____ZERO____SEVEN____SIX____TWO____NINE____FOUR____FIVE__

518. Nucleoside triphosphate pyrophosphorylase (itp) (MNXR102056)
   H2O + Iinosine-5'-Triphosphate => H+ + Inosine-5'-Monophosphate + Diphosphate  (cytosol)
   Genes: gp___ONE____ZERO____ZERO____SEVEN____SIX____EIGHT____ONE____TWO____TWO__